1305734.0 (lanl/friendlyNets): Tryptophan metabolism
Organism: Polaromonas sp. EUR3 1.2.1
7 reactions and 6 genes.
The model file names no subsystems; reactions are grouped by the subsystem or pathway that their identifiers have in BiGG, VMH, KEGG or MetaCyc, so a group may be only a fragment of its pathway.

1. 3-Hydroxy-L-kynurenine hydrolase (rxn01930_c0), EC 3.7.1.3
   3-Hydroxy-L-kynurenine + H2O -> L-Alanine + 3-Hydroxyanthranilate + H+  (cytosol)
   Genes: MCZ8255457.1

2. L-Kynurenine hydrolase (rxn00728_c0), EC 3.7.1.3
   L-Kynurenine + H2O <-> L-Alanine + H+ + Anthranilate  (cytosol)
   Genes: MCZ8255457.1

3. 3-Hydroxyanthranilate:oxygen 3,4-oxidoreductase (decyclizing) (rxn01927_c0), EC 1.13.11.6
   O2 + 3-Hydroxyanthranilate -> 2-Amino-3-carboxymuconate semialdehyde + H+  (cytosol)
   Genes: MCZ8255651.1

4. rxn02989 (rxn02989_c0)
   2-Amino-3-carboxymuconate semialdehyde -> H2O + Quinolinate  (cytosol)

5. Indole-3-acetamide amidohydrolase (rxn02222_c0), EC 3.5.1.4
   Indole-3-acetamide + H2O -> Indoleacetate + NH3  (cytosol)
   Genes: MCZ8255320.1

6. L-tryptophan:oxygen 2,3-oxidoreductase (decyclizing) (rxn00478_c0), EC 1.13.11.11, 1.13.11.52
   O2 + L-Tryptophan -> N-Formylkynurenine  (cytosol)
   Genes: MCZ8255458.1

7. N-Formyl-L-kynurenine amidohydrolase (rxn01437_c0), EC 3.5.1.9
   N-Formylkynurenine + H2O <-> Formate + H+ + L-Kynurenine  (cytosol)
   Genes: MCZ8255456.1 or MCZ8255767.1

Genes: MCZ8255457.1, MCZ8255651.1, MCZ8255456.1, MCZ8255767.1, MCZ8255320.1, MCZ8255458.1